Synthesis and degradation of ketone bodies in Blautia hydrogenotrophica (metagenomic species pangenome msp_0112)
Subsystem of Gut microbiome atlas model msp_0112, a genome-scale metabolic model of Blautia hydrogenotrophica (metagenomic species pangenome msp_0112). It holds 3 reactions.
The model file names no subsystems; reactions are grouped by the subsystem or pathway that their identifiers have in BiGG, VMH, KEGG or MetaCyc, so a group may be only a fragment of its pathway.

- HMG-CoA <-> Acetyl-CoA + Acetoacetate in the cytosol. (S)-3-Hydroxy-3-methylglutaryl-CoA acetoacetate-lyase (EC 4.1.3.4), no gene assigned.
- Succinyl-CoA + Acetoacetate <-> Succinate + Acetoacetyl-CoA in the cytosol. Succinyl-CoA:3-oxo-acid CoA-transferase (EC 2.8.3.5), no gene assigned.
- NAD + (R)-3-Hydroxybutanoate <-> NADH + H+ + Acetoacetate in the cytosol. (R)-3-Hydroxybutanoate:NAD+ oxidoreductase (EC 1.1.1.30), no gene assigned.